Reactions with no subsystem in Enterococcus faecalis 62
Subsystem of 936153.3 (emmamglass/PATHGENN), a genome-scale metabolic model of Enterococcus faecalis 62. It holds 104 reactions and 122 genes.
Identifiers like tpi:TREPR_0229 are KEGG genes, often of other species, which seem to stand in for this genome's matching genes.

1. O3-Acetyl-L-serine acetate-lyase (adding hydrogen sulfide), EC 2.5.1.47, 2.5.1.49
   H2S2O3 + O-Acetyl-L-serine + trdrd <-> Acetate + H+ + Sulfite + L-Cysteine + trdox  (cytosol)
   Genes: tpi:TREPR_0229 or efa:EF1584 or efl:EF62_0678 or mbry:B1812_01580

2. Citrate Oxaloacetate-Lyase (Forming Acetate From The Pro-S Carboxymethyl Group Of Citrate), EC 4.1.3.6
   Citrate <-> Acetate + Oxaloacetate  (cytosol)
   Genes: efa:EF3321 or efl:EF62_0378 or efa:EF3320

3. Acetate:citrate-(pro-3S)-lyase(thiol-form) ligase (AMP-forming), EC 6.2.1.22
   Citrate (pro-3S)-lyase (thiol form) + ATP + Acetate <-> Citrate (pro-3S)-lyase (acetyl form) + PPi + AMP + H+  (cytosol)
   Genes: efl:EF62_0381

4. Hydrogen Sulfide Nadp Oxidoreductase
   3 H2O + NADP + H2S <-> NADPH + 5 H+ + Sulfite  (cytosol)
   Genes: git:C6V83_07625 or rpc:RPC_0660 or kko:Kkor_0726

5. Protein biosynthesis
   0.05 L-Histidine + 0.5 L-Alanine + 0.25 L-Arginine + 0.5 L-Asparagine + 0.5 L-Aspartate + 0.05 L-Cysteine + 0.25 L-Glutamine + 0.5 L-Glutamate + 0.5 Glycine + 0.5 L-Isoleucine + 0.5 L-Leucine + 0.5 L-Lysine + 0.25 L-Methionine + 0.5 L-Phenylalanine + 0.25 L-Proline + 0.5 L-Serine + 0.5 L-Threonine + 0.05 L-Tryptophan + 0.25 L-Tyrosine + 0.5 L-Valine + H2O + 20 ATP -> Protein biosynthesis + 20 ADP + 20 Phosphate  (cytosol)

6. Biomass Reaction
   0.4 Protein biosynthesis + 0.15 RNA transcription + 0.05 DNA replication + 0.05 Lipid + 0.2 Cell Wall polymer + 0.2 Cofactor Pool + 20 H2O + 20 ATP -> Biomass + 20 ADP + 20 Phosphate  (cytosol)

7. N-Acetylmuramoyl-Ala amidohydrolase, EC 3.5.1.28
   N-Acetylmuramoyl-Ala + H2O <-> N-Acetyl-D-muramoate + L-Alanine  (cytosol)
   Genes: efl:EF62_1735 or tpz:Tph_c18470 or stc:str2006 or ssa:SSA_0860 or cdj:BFC22_03470 or cth:Cthe_0605 or got:AXE85_03085 or bmet:BMMGA3_02310 or ssr:SALIVB_1124 or cbol:CGC65_22710 or efl:EF62_1405

8. Monocarboxylic acid amide amidohydrolase, EC 3.5.1.4
   Monocarboxylic acid amide + H2O <-> Carboxylic acid + NH3  (cytosol)
   Genes: vei:Veis_0353 or lagg:B0E33_10030 or efl:EF62_0069 or spm:spyM18_2055 or efl:EF62_1122

9. Glycodeoxycholate amidohydrolase, EC 3.5.1.24
   Glycodeoxycholate + H2O <-> Deoxycholate + Glycine  (cytosol)
   Genes: efl:EF62_0879 or fva:FV113G1_28320

10. Taurodeoxycholate amidohydrolase, EC 3.5.1.24
   Taurodeoxycholate + H2O <-> Taurine + Deoxycholate  (cytosol)
   Genes: efl:EF62_0879 or fva:FV113G1_28320

11. CTP:tRNA cytidylyltransferase, EC 2.7.7.72
   CTP + tRNA with a 3' cytidine <-> tRNA with a 3' CC + PPi + H+  (cytosol)
   Genes: pagh:NIES204_08660 or jpo:G7058_11125 or efa:EF1558 or lai:LAC30SC_04890

12. ATP:tRNA adenylyltransferase, EC 2.7.7.72
   tRNA with a 3' CC + ATP <-> PPi + tRNA with a 3' CCA end + H+  (cytosol)
   Genes: pagh:NIES204_08660 or jpo:G7058_11125 or efa:EF1558 or lai:LAC30SC_04890

13. Pled, EC 2.7.7.65
   2 GTP <-> cdiGMP + 2 PPi + 2 H+  (cytosol)
   Genes: gba:J421_2715 or mbu:Mbur_1899 or ppsc:EHS13_20670 or och:CES85_3907 or ahs:AHALO_0538 or mzi:HWN40_09105 or din:Selin_2550 or kst:KSMBR1_1896 or mgm:Mmc1_2943 or daf:Desaf_1648

14. 6-Phospho-Beta-D-Glucosyl-(1->4)-D-Glucose 6-Phosphoglucohydrolase, EC 3.2.1.86
   cellobiose 6-phoshate + H2O <-> beta-D-Glucose + beta-D-Glucose 6-phosphate  (cytosol)
   Genes: efa:EF0291 or efa:EF1411 or efl:EF62_2764 or efl:EF62_0660 or efl:EF62_1982 or efl:EF62_0661 or acit:HPK19_13555 or efl:EF62_1687 or efl:EF62_1453

15. R08125, EC 3.5.-.-
   Fructoselysine 6-phosphate + H2O <-> D-Lysine + beta-D-Glucose 6-phosphate  (cytosol)
   Genes: alf:CFBP5473_24040

16. 3'(2'),5'-BISPHOSPHATE-NUCLEOTIDASE-RXN, EC 3.1.3.7
   Adenosine 3-5-bisphosphate + H2O -> Phosphate + AMP  (cytosol)
   Genes: csr:Cspa_c13420 or kst:KSMBR1_2007 or dal:Dalk_2742 or lps:LPST_C1108 or efl:EF62_1825

17. 2-Propyn-1-al:NAD+ oxidoreductase, EC 1.2.1.3
   2-Propyn-1-al + H2O + NAD <-> Propynoate + NADH + 2 H+  (cytosol)
   Genes: efl:EF62_0622

18. Dihydrolipoyllysine-Residue (2-Methylpropanoyl)Transferase, Isovaleryl-Coa Forming, EC 2.3.1.168
   S-(3-Methylbutanoyl)-dihydrolipoamide + CoA <-> Isovaleryl-CoA + Dihydrolipoamide  (cytosol)
   Genes: efl:EF62_2036

19. Dihydrolipoyllysine-Residue (2-Methylpropanoyl)Transferase, 2-Methylbutanoyl-Coa Forming, EC 2.3.1.168
   S-(2-Methylbutanoyl)-dihydrolipoamide + CoA <-> Dihydrolipoamide + 2-Methylbutyryl-CoA  (cytosol)
   Genes: efl:EF62_2036

20. Dihydrolipoamide Dehydrogenase, EC 1.8.1.4
   NAD + Dihydrolipoamide <-> Lipoamide + NADH + H+  (cytosol)
   Genes: efl:EF62_2039 or efl:EF62_1807

21. 3-Methyl-2-Oxobutanoate:Lipoamide Oxidoreductase(Decarboxylating And Acceptor-2-Methylpropanoylating), EC 1.2.4.4
   H+ + 3-Methyl-2-oxobutanoate + Lipoamide -> CO2 + S-(2-Methylpropionyl)-dihydrolipoamide  (cytosol)
   Genes: vbs:EGM51_15505 or efa:EF1659 or efl:EF62_2038

22. 2-oxoisovalerate dehydrogenase, putative / 3-methyl-2-oxobutanoate dehydrogenase, putative / branched-chain alpha-keto acid dehydrogenase E1 alpha subunit, putative, EC 1.2.4.4
   2-Oxo-3-methylvalerate + H+ + Lipoamide <-> CO2 + S-(2-Methylbutanoyl)-dihydrolipoamide  (cytosol)
   Genes: vbs:EGM51_15505 or efa:EF1659 or efl:EF62_2038

23. PYRUVATEDECARB-RXN, EC 1.2.4.1
   Pyruvate + H+ + Lipoamide -> S-Acetyldihydrolipoamide + CO2  (cytosol)
   Genes: efa:EF1353 or efa:EF1354

24. (S)-2-Aceto-2-hydroxybutanoate pyruvate-lyase (carboxylating), EC 2.2.1.6
   2-Oxobutyrate + 2-Hydroxyethyl-ThPP <-> 2-Aceto-2-hydroxybutanoate + TPP  (cytosol)
   Genes: efl:EF62_1657

25. (S)-2-Acetolactate pyruvate-lyase (carboxylating), EC 2.2.1.6
   2-Hydroxyethyl-ThPP + Pyruvate <-> (2S)-2-hydroxy-2-methyl-3-oxobutanoate + TPP  (cytosol)
   Genes: efl:EF62_1657

26. 2-Acetolactate pyruvate-lyase (carboxylating), EC 2.2.1.6
   Pyruvate + 2-Hydroxyethyl-ThPP <-> TPP + ALCTT  (cytosol)
   Genes: efl:EF62_1657

27. Lumped Isoleucine Synthesis, EC 1.1.1.86, 4.2.1.9
   NADPH + H+ + 2-Aceto-2-hydroxybutanoate <-> H2O + NADP + 3MOP  (cytosol)

28. dTDPglucose 4-epimerase, EC 5.1.3.2
   dTDPglucose <-> dTDP-galactose  (cytosol)
   Genes: efl:EF62_2935 or efl:EF62_1523 or efs:EFS1_1766 or efl:EF62_1015

29. (5-L-Glutamyl)-Peptide:Se-Methylselenocysteine 5-Glutamyltransferase, EC 2.3.2.2
   Se-Methylselenocysteine + (5-L-Glutamyl)-peptide <-> 5-L-Glutamyl-Se-methylselenocysteine + Peptide  (cytosol)
   Genes: hpaz:K756_11830

30. gamma-glutamyltranspeptidase family protein, EC 2.3.2.2
   Leukotriene C4 + H2O <-> LTD4 + 2-Aminoglutaric acid  (cytosol)
   Genes: hpaz:K756_11830

31. Gamma Glutamyl Beta Aminopropiononitrile Amidohydrolase
   2-Aminoglutaric acid + H+ + L-3-Cyanoalanine -> gamma-Glutamyl-3-aminopropiononitrile + H2O + CO2  (cytosol)
   Genes: hpaz:K756_11830

32. Purine-Nucleoside:Phosphate Ribosyltransferase, EC 2.4.2.1
   Purine + Ribose 1-phosphate -> Nebularine + Phosphate  (cytosol)
   Genes: efa:EF0186 or efl:EF62_0561

33. ATP:adenylylsulfate 3'-phosphotransferase, EC 2.7.1.25
   Adenylylselenate + ATP <-> 3'-Phosphoadenylylselenate + ADP + H+  (cytosol)
   Genes: bsym:CIT39_26695 or fer:FNB15_04195 or bvl:BF3285c1_0489 or nmv:NITMOv2_0338 or pmob:HG718_01310 or ksc:CD178_02331 or rpd:RPD_1153

34. R05617_c
   14 Farnesylfarnesylgeraniol + 37 1-4-Dihydroxy-2-naphthoate <-> 47 2dmmq7 + 27 CO2 + 14 PPi + 135 H+  (cytosol)
   Genes: efa:EF2056 or efl:EF62_0308

35. Diphthine:ammonia ligase (ADP-forming), EC 6.3.1.14, 6.3.2.22
   Diphthine + ATP + NH3 <-> Diphthamide + ADP + Phosphate + H+  (cytosol)
   Genes: efl:EF62_2702

36. UDP-glucose:ditrans,octacis-undecaprenyl-phosphate glucose phosphotransferase, EC 2.7.8.31
   (2Z,6Z,10Z,14Z,18Z,22Z,26Z,30Z,34E,38E)-3,7,11,15,19,23,27,31,35,39,43-undecamethyltetratetraconta-2,6,10,14,18,22,26,30,34,38,42-undecaen-1-yl phosphate + UDP-glucose <-> alpha-D-Glucopyranosyl-diphospho-ditrans,octacis-undecaprenol + UMP  (cytosol)
   Genes: pbor:BSF38_00473

37. [enzyme]-S-sulfanylcysteine:tRNA-uridine sulfurtransferase(ATP-hydrolysing), EC 2.8.1.4
   tRNA uridine + C15812 + ATP <-> tRNA containing s2U + C15811 + PPi + AMP  (cytosol)
   Genes: efl:EF62_2432

38. 2-dehydro-L-idonate:NADP+ 5-oxidoreductase, EC 1.1.1.274
   2-Dehydro-D-galactonate + NADP <-> 2,5-diketo-D-gluconate + NADPH + H+  (cytosol)
   Genes: shy:SHJG_0869 or sci:B446_30130

39. Reduced-Riboflavin:Nad+ Oxidoreductase, EC 1.5.1.30, 1.5.1.41
   Riboflavin + NADH + 2 H+ <-> Reduced riboflavin + NAD  (cytosol)
   Genes: lde:LDBND_1905 or ljf:FI9785_1677

40. Fadh2:Nad+ Oxidoreductase, EC 1.5.1.37
   FAD + NADH + H+ <-> FADH2 + NAD  (cytosol)
   Genes: lde:LDBND_1905 or ljf:FI9785_1677

41. glutathione-disulfide reductase, EC 1.8.1.7
   NADH + H+ + Oxidized glutathione <-> NAD + 2 GSH  (cytosol)
   Genes: llm:llmg_2331 or efa:EF3270

42. 4-(phosphonooxy)threonine:NAD oxidoreductase, EC 1.1.1.262
   NAD + 4-(Phosphonooxy)-threonine -> NADH + CO2 + 3-Amino-2-oxopropyl phosphate  (cytosol)
   Genes: rhj:HZY79_12550

43. tRNA-guanine:queuine tRNA-ribosyltransferase, EC 2.4.2.29
   Base Q + tRNA guanine <-> tRNA queuine + Guanine  (cytosol)
   Genes: efa:EF0896 or psf:PSE_3210

44. L-Serine hydro-lyase (adding homocysteine), EC 4.2.1.22
   L-Serine + Selenohomocysteine <-> H2O + Selenocystathionine  (cytosol)
   Genes: pbf:CFX0092_A0187

45. ATP:N-acetyl-D-glucosamine 1-phosphotransferase, EC 2.7.1.162
   ATP + N-Acetyl-beta-D-glucosamine <-> 2-acetamido-2-deoxy-1-O-phosphonato-alpha-D-glucopyranose + ADP + H+  (cytosol)
   Genes: cgrn:4412665_01849 or mro:MROS_1678

46. Glucose 6-Phosphate Dehydrogenase (G6P-A), EC 1.1.1.49
   NADP + 6-O-phosphonato-alpha-D-glucopyranose <-> NADPH + H+ + 6-phospho-D-glucono-1-5-lactone  (cytosol)
   Genes: efa:EF1004

47. 1.3.1.10-RXN, EC 1.3.1.104, 1.3.1.39
   Acyl-[acyl-carrier protein] + NADP <-> trans-2,3-Dehydroacyl-[acyl-carrier protein] + NADPH + H+  (cytosol)
   Genes: efl:EF62_0670

48. Udp-N-Acetyl-D-Galactosamine:D-Glucuronyl-N-Acetyl-1,3-Beta-D-Galactosaminylproteoglycan Beta-1,4-N-Acetylgalactosaminyltransferase, EC 2.4.1.175
   D-Glucuronyl-N-acetyl-1,3-beta-D-galactosaminylproteoglycan + UDP-N-acetyl-D-galactosamine <-> N-Acetyl-beta-D-galactosaminyl-1,4-beta-D-glucuronyl-N-acetyl-1,3- beta-D-galactosaminylproteoglycan + UDP  (cytosol)
   Genes: cph:Cpha266_2341 or this:HZT40_01845

49. Alpha-D-Glucuronate:N-Acetyl-Beta-D-Galactosaminyl-(1->4)-Beta-D-Glucuronosyl-Proteoglycan 3-Beta-Glucuronosyltransferase, EC 2.4.1.226
   N-Acetyl-beta-D-galactosaminyl-(1->4)-beta-D- glucuronosylproteoglycan + UDPglucuronate <-> beta-D-Glucuronosyl-(1->3)-N-acetyl-beta-D-galactosaminyl-(1->4)- beta-D-glucuronosylproteoglycan + UDP  (cytosol)
   Genes: cph:Cpha266_2341 or this:HZT40_01845

50. Atp:L-Selenomethione S-Adenosyltransferase, EC 2.5.1.6
   H2O + ATP + Selenomethionine <-> Se-Adenosylselenomethionine + Phosphate + PPi + H+  (cytosol)
   Genes: efl:EF62_1166

51. Fructokinase, EC 2.7.1.1, 2.7.1.4
   ATP + D-Fructose <-> ADP + H+ + D-fructose-6-phosphate  (cytosol)
   Genes: efl:EF62_1624

52. 4-Carboxy-4-hydroxy-2-oxoadipate hydro-lyase, EC 4.2.1.80
   4-Carboxy-4-hydroxy-2-oxoadipate <-> 4-Carboxy-2-oxo-3-hexenedioate + H2O  (cytosol)
   Genes: ebw:BWG_0239

53. Cyanoglycoside glucohydrolase, EC 3.2.1.21
   Cyanoglycoside + H2O <-> Cyanohydrin + D-Glucose  (cytosol)
   Genes: efl:EF62_1682 or noa:BKM31_32915

54. B-Galactosidase, EC 3.2.1.108, 3.2.1.23
   Galactose + D-Glucose -> LACT + H2O  (cytosol)
   Genes: tep:TepRe1_0750 or efl:EF62_2866 or pmw:B2K_29645

55. NADH:(quinone-acceptor) oxidoreductase, EC 1.6.5.2
   Vitamin K + NADH + H+ <-> Reduced Vitamin K + NAD  (cytosol)
   Genes: dgi:Desgi_2643

56. rxn03282, EC 1.1.1.1
   5beta-Cholestane-3alpha,7alpha,26-triol + NAD <-> NADH + H+ + 3alpha,7alpha-Dihydroxy-5beta-cholestan-26-al  (cytosol)
   Genes: efn:DENG_00115 or btw:BF38_4662

57. 3alpha,7alpha-Dihydroxy-5beta-cholestan-26-al:NAD+ oxidoreductase, EC 1.2.1.3
   3alpha,7alpha-Dihydroxy-5beta-cholestan-26-al + H2O + NAD <-> 3alpha,7alpha-Dihydroxy-5beta-cholestanate + NADH + 2 H+  (cytosol)
   Genes: efl:EF62_0622

58. precorrin-6Y C5,15-methyltransferase (decarboxylating), EC 2.1.1.132
   Cobalt-precorrin 6B + 2 S-Adenosyl-L-methionine <-> Cobalt-precorrin 8 + CO2 + 2 S-Adenosyl-homocysteine + H+  (cytosol)
   Genes: mmad:MMJJ_16240

59. Methanol Hydrogen Peroxide Oxidoreductase, EC 1.11.1.21, 1.11.1.6, 1.11.1.7
   Methanol + H2O2 -> Formaldehyde + 2 H2O  (cytosol)
   Genes: rsa:RSal33209_0845 or efl:EF62_1974

60. Udp-Glucose:1,2-Diacyl-3-O-(Alpha-D-Glucopyranosyl)-Sn-Glycerol (1->2) Glucosyltransferase, EC 2.4.1.208
   1,2-Diacyl-3-O-(alpha-D-glucopyranosyl)-sn-glycerol + UDP-glucose <-> Glcalpha1->2Glcalpha1->3acyl2Gro + UDP  (cytosol)
   Genes: efl:EF62_2987

61. Acylphosphatase, EC 3.6.1.7
   H2O + 1,3-Bisphospho-D-glycerate -> Phosphate + H+ + 3-Phosphoglycerate  (cytosol)
   Genes: efl:EF62_2623

62. CDP-Diacylglycerol pyrophostatase (n-C14:0), EC 3.6.1.26
   CDP-1,2-ditetradecanoylglycerol + H2O <-> 1,2-ditetradecanoyl-sn-glycerol 3-phosphate + CMP + H+  (cytosol)

63. diacylglycerol kinase (n-C14:0), EC 2.7.1.107
   ATP + 1,2-Diacyl-sn-glycerol ditetradecanoyl <-> ADP + 1,2-ditetradecanoyl-sn-glycerol 3-phosphate  (cytosol)

64. Phospholipase A1 (phosphatidate, n-C14:0) (periplasm), EC 3.1.1.32
   H2O + 1,2-ditetradecanoyl-sn-glycerol 3-phosphate <-> H+ + Myristic acid + 2-tetradecanoyl-sn-glycerol 3-phosphate  (cytosol)

65. Lysophospholipase L2 (2-acylglycerophosphotidate, n-C14:0), EC 3.1.1.5
   2-tetradecanoyl-sn-glycerol 3-phosphate + H2O <-> Myristic acid + 2 H+ + Glycerol-3-phosphate  (cytosol)

66. Lysophospholipase L2 (2-acylglycerophosphotidate, n-C16:0), EC 3.1.1.5
   2-hexadecanoyl-sn-glycerol 3-phosphate + H2O <-> 2 H+ + Glycerol-3-phosphate + Palmitate  (cytosol)

67. Phosphatidylglycerol synthase (n-C14:0), EC 2.7.8.5
   Glycerol-3-phosphate + CDP-1,2-ditetradecanoylglycerol <-> Phosphatidylglycerophosphate ditetradecanoyl + CMP  (cytosol)

68. Lipid composition
   0.005 Phosphatidylglycerophosphate dihexadecanoyl + 0.005 Phosphatidylglycerophosphate ditetradecanoyl + 0.005 Phosphatidylglycerol dioctadecanoyl + 0.005 Diglucosyl-1,2 dipalmitoylglycerol + 0.005 Diglucosyl-1,2 dimyristoylglycerol + 0.005 Monoglucosyl-1,2 dipalmitoylglycerol + 0.005 Monoglucosyl-1,2 dimyristoylglycerol -> Lipid  (cytosol)

69. Phosphatidylglycerol synthase (n-C16:0), EC 2.7.8.5
   Glycerol-3-phosphate + CDP-1,2-dihexadecanoylglycerol <-> CMP + Phosphatidylglycerophosphate dihexadecanoyl  (cytosol)

70. Lysophospholipase L1 (2-acylglycerophosphotidate, n-C18:0) (periplasm), EC 3.1.1.5
   H2O + 1-octadecanoyl-sn-glycerol 3-phosphate <-> H+ + Glycerol-3-phosphate + ocdca  (cytosol)

71. Phospholipase A2 (phosphatidate, n-C18:0) (periplasm), EC 3.1.1.4
   1,2-dioctadecanoyl-sn-glycerol 3-phosphate + H2O <-> ocdca + 1-octadecanoyl-sn-glycerol 3-phosphate + 2 H+  (cytosol)

72. Phospholipase A1 (phosphatidate, n-C16:0) (periplasm), EC 3.1.1.32
   H2O + 1,2-dihexadecanoyl-sn-glycerol 3-phosphate <-> H+ + Palmitate + 2-hexadecanoyl-sn-glycerol 3-phosphate  (cytosol)

73. myristoyl-UDP-glucosyltransferase (monoglucosyl)
   1,2-Diacyl-sn-glycerol ditetradecanoyl + UDP-glucose <-> Monoglucosyl-1,2 dimyristoylglycerol + UDP  (cytosol)

74. myristoyl-UDP-glucosyltransferase (diglucosyl)
   UDP-glucose + Monoglucosyl-1,2 dimyristoylglycerol <-> Diglucosyl-1,2 dimyristoylglycerol + UDP  (cytosol)

75. L-Amino-acid:oxygen oxidoreductase (deaminating), EC 1.4.3.2
   H2O + O2 + L-Amino acid <-> NH3 + H2O2 + 2-Oxo acid  (cytosol)

76. rxn41598_c, EC 1.18.6.2
   12 Reduced-ferredoxins + 40 H2O + 40 ATP + N2 <-> 12 Oxidized-ferredoxins + 40 ADP + 40 Phosphate + 2 NH3 + 26 H+ + 3 H2  (cytosol)

77. Fatty acid oxidation (n-C16:0)
   7 NADH + PPi + AMP + 8 Acetyl-CoA + 8 H+ + 7 FADH2 -> 7 H2O + ATP + 7 NAD + 8 CoA + 7 FAD + Palmitate  (cytosol)

78. Udp-N-Acetylmuramoyl-L-Alanyl-Gamma-D-Glutamyl-L-Lysyl-D-Alanyl-D-Alanine Carboxypeptidase, EC 3.4.17.8
   H2O + UDP-N-acetylmuramoyl-L-alanyl-D-glutamyl-L-lysyl-D-alanyl-D-alanine <-> UDP-N-acetylmuramoyl-L-alanyl-D-glutamyl-L-lysyl-D-alanine + D-Alanine  (cytosol)

79. UDP-N-acetylmuramoyl-L-alanyl-gamma-D-glutamyl-L-lysyl-D-alanyl-D-alanine carboxypeptidase
   H2O + UDPMurAc(oyl-L-Ala-D-gamma-Glu-L-Lys-D-Ala-D-Ala) <-> D-Alanine + UDP-N-acetylmuramoyl-L-alanyl-D-glutamyl-L-lysyl-D-alanine  (cytosol)

80. CDP-diacylglycerol synthetase (n-C16:0), EC 2.7.7.41
   1,2-dihexadecanoyl-sn-glycerol 3-phosphate + CTP <-> CDP-1,2-dihexadecanoylglycerol + PPi + H+  (cytosol)

81. Hydrogen selenide:NADP+ oxidoreductase, EC 1.8.1.2
   3 H2O + 3 NADPH + Selenide <-> 3 NADP + 10 H+ + Selenite  (cytosol)

82. rxn40643_c, EC 1.14.14.47
   4 O2 + 2 L-Arginine + 4 H+ + 3 Reduced-flavodoxins <-> 4 H2O + 2 Citrulline + 2 NO + 3 Oxidized-flavodoxins  (cytosol)

83. Peptidoglycan synthesis
   Undecaprenyl-diphospho-N-acetylmuramoyl-(N-acetylglucosamine)-L-alanyl-gamma-D-glutamyl-L-lysyl-D-alanyl-D-alanine + Undecaprenyl-diphospho-N-acetylmuramoyl--N-acetylglucosamine-L-ala-D-glu-meso-2-6-diaminopimeloyl-D-ala-D-ala + 4 ATP + H2O -> generic peptidoglycan (mass) + Bactoprenyl diphosphate + 0.5 D-Alanine + 4 ADP + 4 Phosphate  (cytosol)

84. Gram positive cell wall biosynthesis
   0.05 Teichoic acid + 1.5 generic peptidoglycan (mass) -> Cell Wall polymer  (cytosol)

85. para-aminobenzoate synthetase component II
   L-Glutamine + Chorismate -> Pyruvate + L-Glutamate + H+ + ABEE  (cytosol)

86. Cofactor Pool
   0.005 Mn2+ + 0.005 BIOT + 0.005 PAN + 0.005 Pyridoxol + 0.005 Folate + 0.005 Nicotinamide + 0.005 ABEE + 0.005 Riboflavin + 0.005 Thiamin + 0.005 Co2+ + 0.005 Mg + 0.005 Na+ + 0.005 Ca2+ + 0.005 Fe2+ + 0.005 K+ + 0.005 Cl- + 0.005 Acetyl-CoA + 0.0005 CoA + 0.0005 FAD + 0.005 NAD + 0.005 NADH + 0.005 NADP + 0.005 NADPH + 0.005 ATP + 0.005 ADP + 0.5 Phosphate + 0.005 PPi + 0.005 GTP + 0.005 GDP -> Cofactor Pool  (cytosol)

87. protoporphyrinogen oxidase anaerobic
   ProtoporphyrinogenIX <-> 6 H+ + Protoporphyrin  (cytosol)

88. protoporphyrinogen oxidase (anaerobic), EC 1.3.3.4
   3 Fumarate + ProtoporphyrinogenIX <-> 3 Succinate + Protoporphyrin  (cytosol)

89. Protoporphyrinogen oxidase, EC 1.3.3.4
   3 O2 + 6 H+ + ProtoporphyrinogenIX <-> 6 H2O + Protoporphyrin  (cytosol)

90. RNA transcription
   0.5 CTP + 0.5 UTP + 2 ATP + 0.5 GTP + H2O -> RNA transcription + 2 ADP + 2 Phosphate + PPi  (cytosol)

91. Sodium Pump, EC 3.6.3.9, 7.2.2.l
   H2O [extracellular] + ATP [cytosol] + 2 K+ [extracellular] + 3 Na+ [extracellular] <-> 2 K+ [cytosol] + ADP [cytosol] + Phosphate [cytosol] + H+ [cytosol] + 3 Na+ [cytosol]

92. Teichoic acid biosynthesis
   CDPglycerol + N-Acetyl-beta-D-mannosaminyl-1,4-N-acetyl-D- glucosaminyldiphosphoundecaprenol -> CMP + Teichoic acid  (cytosol)

93. Phosphatidate phosphatase (n-C16:0), EC 3.1.3.4
   H2O + 1,2-dihexadecanoyl-sn-glycerol 3-phosphate <-> Phosphate + H+ + 1,2-Diacyl-sn-glycerol dihexadecanoyl  (cytosol)

94. palmitoyl-UDP-glucosyltransferase (monoglucosyl)
   1,2-Diacyl-sn-glycerol dihexadecanoyl + UDP-glucose <-> Monoglucosyl-1,2 dipalmitoylglycerol + UDP  (cytosol)

95. palmitoyl-UDP-glucosyltransferase (diglucosyl)
   UDP-glucose + Monoglucosyl-1,2 dipalmitoylglycerol <-> Diglucosyl-1,2 dipalmitoylglycerol + UDP  (cytosol)

96. Fatty acid oxidation (tetradecanoate)
   6 NADH + PPi + AMP + 7 Acetyl-CoA + 7 H+ + 6 FADH2 -> 6 H2O + ATP + 6 NAD + 7 CoA + 6 FAD + Myristic acid  (cytosol)

97. DNA replication
   dATP + 0.5 dCTP + TTP + 0.5 dGTP + 4 ATP + H2O -> DNA replication + 4 ADP + 4 Phosphate + PPi  (cytosol)

98. Fatty acid oxidation (octadecanoate)
   8 NADH + PPi + AMP + 9 Acetyl-CoA + 9 H+ + 8 FADH2 -> 8 H2O + ATP + 8 NAD + 9 CoA + 8 FAD + ocdca  (cytosol)

99. mevalonate kinase (gtp)
   GTP + Mevalonic acid <-> GDP + H+ + 5-phosphomevalonate  (cytosol)

100. Methenyltetrahydrofolate cyclohydrolase, EC 3.5.4.9
   H2O + 5-Methyltetrahydrofolate -> 4 H+ + 10-Formyltetrahydrofolate  (cytosol)

101. Acetyl-Coa Carboxylase (Biotin-Dependent), EC 6.4.1.2
   Carboxybiotin-carboxyl-carrier protein + Acetyl-CoA <-> Malonyl-CoA + Holo-[carboxylase]  (cytosol)
   Genes: efl:EF62_2973 or efl:EF62_2972

102. biotin carboxylase, EC 6.3.4.14
   ATP + H2CO3 + Holo-[carboxylase] <-> ADP + Phosphate + H+ + Carboxybiotin-carboxyl-carrier protein  (cytosol)
   Genes: efl:EF62_2974

103. cardiolipin synthase (periplasmic, n-C18:0)
   2 Phosphatidylglycerol dioctadecanoyl <-> cardiolipin tetraoctadecanoyl + Glycerol  (cytosol)

104. cardiolipin hydrolase (periplasm, n-C18:0)
   cardiolipin tetraoctadecanoyl + H2O <-> 1,2-dioctadecanoyl-sn-glycerol 3-phosphate + Phosphatidylglycerol dioctadecanoyl  (cytosol)

Genes: tpi:TREPR_0229, efa:EF1584, efl:EF62_0678, mbry:B1812_01580, efl:EF62_1735, tpz:Tph_c18470, stc:str2006, ssa:SSA_0860, cdj:BFC22_03470, cth:Cthe_0605, got:AXE85_03085, bmet:BMMGA3_02310, ssr:SALIVB_1124, cbol:CGC65_22710, efl:EF62_1405, vei:Veis_0353, lagg:B0E33_10030, efl:EF62_0069, spm:spyM18_2055, efl:EF62_1122, efl:EF62_0879, fva:FV113G1_28320, pagh:NIES204_08660, jpo:G7058_11125, efa:EF1558, lai:LAC30SC_04890, gba:J421_2715, mbu:Mbur_1899, ppsc:EHS13_20670, och:CES85_3907, ahs:AHALO_0538, mzi:HWN40_09105, din:Selin_2550, kst:KSMBR1_1896, mgm:Mmc1_2943, daf:Desaf_1648, efa:EF0291, efa:EF1411, efl:EF62_2764, efl:EF62_0660, efl:EF62_1982, efl:EF62_0661, acit:HPK19_13555, efl:EF62_1687, efl:EF62_1453, csr:Cspa_c13420, kst:KSMBR1_2007, dal:Dalk_2742, lps:LPST_C1108, efl:EF62_1825, efl:EF62_0622, efl:EF62_2036, efl:EF62_2039, efl:EF62_1807, efl:EF62_1657, efl:EF62_2935, efl:EF62_1523, efs:EFS1_1766, efl:EF62_1015, hpaz:K756_11830, efa:EF0186, efl:EF62_0561, bsym:CIT39_26695, fer:FNB15_04195, bvl:BF3285c1_0489, nmv:NITMOv2_0338, pmob:HG718_01310, ksc:CD178_02331, rpd:RPD_1153, efa:EF3321, efl:EF62_0378, efa:EF3320, tep:TepRe1_0750, efl:EF62_2866, pmw:B2K_29645, efa:EF2056, efl:EF62_0308, efl:EF62_2702, pbor:BSF38_00473, efl:EF62_2432, vbs:EGM51_15505, efa:EF1659, efl:EF62_2038, shy:SHJG_0869, sci:B446_30130, lde:LDBND_1905, ljf:FI9785_1677, efl:EF62_2973, efl:EF62_2972, alf:CFBP5473_24040, llm:llmg_2331, efa:EF3270, rhj:HZY79_12550, efa:EF0896, psf:PSE_3210, pbf:CFX0092_A0187, efl:EF62_2974, efa:EF1353, efa:EF1354, efl:EF62_0381, cgrn:4412665_01849, mro:MROS_1678, efa:EF1004, efl:EF62_0670, git:C6V83_07625, rpc:RPC_0660, kko:Kkor_0726, cph:Cpha266_2341, this:HZT40_01845, efl:EF62_1166, efl:EF62_1624, ebw:BWG_0239, efl:EF62_1682, noa:BKM31_32915, dgi:Desgi_2643, efn:DENG_00115, btw:BF38_4662, mmad:MMJJ_16240, rsa:RSal33209_0845, efl:EF62_1974, efl:EF62_2987, efl:EF62_2623